EMBL GEMs Stenotrophomonas rhizophila QL P4: Nitrogen metabolism
Organism: Stenotrophomonas rhizophila QL P4
5 reactions and 4 genes.
The model file names no subsystems; reactions are grouped by the subsystem or pathway that their identifiers have in BiGG, VMH, KEGG or MetaCyc, so a group may be only a fragment of its pathway.

- Agmatine + H2O => H+ + Ammonium + N-Carbamoylputrescine in the cytosol. Agmatine deaminase (EC 3.5.3.12), encoded by WP_068851270.1.
- 2 H+ + 2 H2O + N-Carbamoylputrescine => Bicarbonate + Ammonium + Putrescine in the cytosol. N-carbamoylputrescine amidohydrolase, encoded by WP_068851268.1.
- Allantoin + H2O => Allantoate + H+ in the cytosol. Allantoinase (EC 3.5.2.5), encoded by WP_068853974.1.
- CO2 + 5,10-Methylenetetrahydrofolate + Nicotinamide adenine dinucleotide - reduced + Ammonium => Glycine + Nicotinamide adenine dinucleotide + 5,6,7,8-Tetrahydrofolate in the cytosol. GLYCL 2 (EC 2.1.2.10), encoded by WP_068853709.1.
- 2 H+ + H2O + (-)-Ureidoglycolate => CO2 + Glyoxylate + 2 Ammonium in the cytosol. Ureidoglycolate hydrolase (EC 3.5.3.19), no gene assigned.